YT_bin_39_pep (JianfengLiu1/Biohydrogen_GEMs_iMeta): Reactions with no subsystem
Organism: an organism or community that the file does not name
12 reactions and 6 genes.

- 3'-Phosphoadenylylselenate + Reduced thioredoxin -> 2 H+ + Adenosine 3',5'-bisphosphate + Selenite + Oxidized thioredoxin in the cytosol. Phosphoadenylyl selenate reductase  thioredoxin, encoded by YT_bin_39_GM001157.
- 5-amino-1-(5-phospho-D-ribosyl)imidazole + S-Adenosyl-L-methionine -> 4-Amino-2-methyl-5-phosphomethylpyrimidine + Carbon monoxide + 5'-Deoxyadenosine + Formate + H+ + L-Methionine in the cytosol. Phosphomethylpyrimidine synthase, encoded by YT_bin_39_GM000157.
- 4-Amino-2-methyl-5-phosphomethylpyrimidine + ATP -> 2-Methyl-4-amino-5-hydroxymethylpyrimidine diphosphate + ADP + H+ in the cytosol. 4-amino-5-hydroxymethyl-2-methylpyrimidine 5-phosphotransferase (ATP), no gene assigned.
- 0.000223 10-Formyltetrahydrofolate + 0.513689 L-Alanine + 0.000223 S-Adenosyl-L-methionine + 0.295792 L-Arginine + 0.241055 L-Asparagine + 0.241055 L-Aspartate + 54.1248 ATP + 0.005205 Calcium + 0.005205 Chloride + 0.000576 CoA + 0.0001 Co2+ + 0.133508 CTP + 0.000709 Copper + 0.09158 L-Cysteine + 0.026166 DATP + 0.027017 DCTP + 0.027017 DGTP + 0.026166 DTTP + 0.000223 FAD + 0.006715 Fe2+ + 0.007808 Iron (Fe3+) + 0.26316 L-Glutamine + 0.26316 L-Glutamate + 0.612638 Glycine + 0.215096 GTP + 48.6015 H2O + 0.094738 L-Histidine + 0.290529 L-Isoleucine + 0.195193 Potassium + 0.450531 L-Leucine + 0.343161 L-Lysine + 0.153686 L-Methionine + 0.008675 Magnesium + 0.000223 5,10-Methylenetetrahydrofolate + 0.000691 Manganese + 0.0001 Menaquinol 8 + 0.001831 NAD+ + 0.000447 NADP+ + 0.185265 L-Phenylalanine + 0.221055 L-Proline + 0.000223 Pyridoxal 5'-phosphate + 0.000223 Riboflavin C17H20N4O6 + 0.215792 L-Serine + 0.004338 Sulfate + 0.000223 5,6,7,8-Tetrahydrofolate + 0.000223 Thiamine diphosphate + 0.253687 L-Threonine + 0.056843 L-Tryptophan + 0.137896 L-Tyrosine + 0.1 Undecaprenyl-diphospho-N-acetylmuramoyl-(N-acetylglucosamine)-L-ala-D-glu-meso-2,6-diaminopimeloyl-D-ala-D-ala + 0.144104 UTP + 0.423162 L-Valine + 0.000341 Zinc -> 53.95 ADP + 53.95 H+ + 53.9457 Phosphate + 0.773903 Diphosphate in the cytosol. Biomass reaction, no gene assigned.
- Chorismate + Ammonia -> Anthranilate + H2O + Pyruvate in the cytosol. Anthranilate synthase (NH3), encoded by YT_bin_39_GM000417.
- 2 Hydrogen peroxide -> 2 H2O + O2 in the periplasm. Catalase  periplasm, encoded by YT_bin_39_GM000952.
- ATP + L-Glutamate + Ammonia -> ADP + L-Glutamine + Phosphate in the cytosol. Glutamine synthetase, encoded by YT_bin_39_GM000711.
- H+ + Bicarbonate <-> Carbonic acid in the cytosol. Carboxylic acid dissociation, spontaneous (no gene).
- C'-(3-Indolyl)-glycerol 3-phosphate -> Glyceraldehyde 3-phosphate + Indole in the cytosol. Tryptophan synthase, encoded by YT_bin_39_GM000086.
- Indole + L-Serine <-> H2O + L-Tryptophan in the cytosol. Tryptophan synthase, encoded by YT_bin_39_GM000086.
- NADH <-> NAD+ in the cytosol. NADH, no gene assigned.
- NADPH <-> NADP+ in the cytosol. NADPH, no gene assigned.